Nucleotide Salvage Pathway in Marinobacter adhaerens HP15
Subsystem of Marinobacter-adhaerens-HP15-M9 (27410/course-materials), a genome-scale metabolic model of Marinobacter adhaerens HP15. It holds 94 reactions and 65 genes.
The model file names no subsystems; reactions are grouped by the subsystem or pathway that their identifiers have in BiGG, VMH, KEGG or MetaCyc, so a group may be only a fragment of its pathway.

1. Adenine deaminase (ADD), EC 3.5.4.2
   Adenine + H+ + H2O → Hypoxanthine + Ammonium  (cytosol)
   Genes: KQ249_RS14755 [WP_014577468_1]

2. Hypoxanthine dehydrogenase (HXAND), EC 1.17.1.4
   H2O + Hypoxanthine + NAD+ → H+ + NADH + Xanthine  (cytosol)
   Genes: KQ249_RS10430 [WP_014576699_1] or WP_014576700.1 or (KQ249_RS10425 [WP_014576698_1] and KQ249_RS11955 [WP_014576953_1])

3. Xanthine dehydrogenase (XAND), EC 1.17.1.4
   H2O + NAD+ + Xanthine → H+ + NADH + Urate  (cytosol)
   Genes: KQ249_RS10430 [WP_014576699_1] or WP_014576700.1 or (KQ249_RS10425 [WP_014576698_1] and KQ249_RS11955 [WP_014576953_1])

4. Xanthine phosphoribosyltransferase (XPPT), EC 2.4.2.8
   5-Phospho-alpha-D-ribose 1-diphosphate + Xanthine → Diphosphate + Xanthosine 5'-phosphate  (cytosol)

5. 5'-nucleotidase (XMP) (NTD10), EC 3.1.3.5
   H2O + Xanthosine 5'-phosphate → Phosphate + Xanthosine  (cytosol)
   Genes: surE [WP_008172880_1]

6. Hypoxanthine phosphoribosyltransferase (Hypoxanthine) (HXPRT), EC 2.4.2.8
   Hypoxanthine + 5-Phospho-alpha-D-ribose 1-diphosphate → IMP + Diphosphate  (cytosol)
   Genes: KQ249_RS00100 [WP_014578534_1]

7. 5'-nucleotidase (IMP) (NTD11), EC 3.1.3.5
   H2O + IMP → Inosine + Phosphate  (cytosol)
   Genes: surE [WP_008172880_1]

8. Purine-nucleoside phosphorylase (Inosine) (PUNP5), EC 2.4.2.15
   Inosine + Phosphate ⇌ Hypoxanthine + Alpha-D-Ribose 1-phosphate  (cytosol)

9. Purine-nucleoside phosphorylase (Deoxyinosine) (PUNP6), EC 2.4.2.4
   Deoxyinosine + Phosphate ⇌ 2-Deoxy-D-ribose 1-phosphate + Hypoxanthine  (cytosol)

10. Deoxyuridine phosphorylase (DURIPP), EC 2.4.2.4
   Deoxyuridine + Phosphate ⇌ 2-Deoxy-D-ribose 1-phosphate + Uracil  (cytosol)

11. Pyrimidine-nucleoside phosphorylase (uracil) (PYNP2r), EC 2.4.2.3
   Phosphate + Uridine ⇌ Alpha-D-Ribose 1-phosphate + Uracil  (cytosol)

12. Purine-nucleoside phosphorylase (Guanosine) (PUNP3), EC 2.4.2.15
   Guanosine + Phosphate ⇌ Guanine + Alpha-D-Ribose 1-phosphate  (cytosol)

13. Guanine deaminase (GUAD), EC 3.5.4.3
   Guanine + H+ + H2O → Ammonium + Xanthine  (cytosol)
   Genes: KQ249_RS11365 [WP_014576857_1]

14. Guanine phosphoribosyltransferase (GUAPRT), EC 2.4.2.8
   Guanine + 5-Phospho-alpha-D-ribose 1-diphosphate → GMP + Diphosphate  (cytosol)
   Genes: KQ249_RS00100 [WP_014578534_1]

15. Guanylate kinase (GMP:ATP) (GK1), EC 2.7.4.8
   ATP + GMP ⇌ ADP + GDP  (cytosol)
   Genes: gmk [WP_014575899_1] or KQ249_RS08540 [WP_041645030_1]

16. 5'-nucleotidase (GMP) (NTD9), EC 3.1.3.5
   GMP + H2O → Guanosine + Phosphate  (cytosol)
   Genes: surE [WP_008172880_1]

17. Uracil phosphoribosyltransferase (UPPRT), EC 2.4.2.9
   5-Phospho-alpha-D-ribose 1-diphosphate + Uracil → Diphosphate + UMP  (cytosol)
   Genes: upp [WP_008173081_1] or pyrR [WP_008175647_1]

18. 5'-nucleotidase (UMP) (NTD2), EC 3.1.3.5
   H2O + UMP → Phosphate + Uridine  (cytosol)
   Genes: surE [WP_008172880_1]

19. UMP kinase (UMPK), EC 2.7.4.4
   ATP + UMP ⇌ ADP + UDP  (cytosol)
   Genes: pyrH [WP_008170379_1] or cmk [WP_014576793_1]

20. Adenylate kinase (ADK1), EC 2.7.4.3
   AMP + ATP ⇌ 2 ADP  (cytosol)
   Genes: adk [WP_008176153_1]

21. Adentylate kinase (GTP) (ADK3), EC 2.7.4.4
   AMP + GTP ⇌ ADP + GDP  (cytosol)
   Genes: adk [WP_008176153_1]

22. Adenylate cyclase (ADNCYC), EC 4.6.1.1
   ATP → CAMP + Diphosphate  (cytosol)
   Genes: KQ249_RS05300 [WP_014575856_1] or KQ249_RS10200 [WP_014576668_1] or WP_014576880.1

23. 3',5'-cyclic-nucleotide phosphodiesterase (PDE1), EC 3.1.4.53
   CAMP + H2O → AMP + H+  (cytosol)
   Genes: cpdA [WP_014576013_1] or KQ249_RS09230 [WP_014576498_1]

24. ADPribose diphosphatase (ADPRDP), EC 3.6.1.13
   ADPribose + H2O → AMP + 2 H+ + Alpha-D-Ribose 5-phosphate  (cytosol)
   Genes: KQ249_RS10325 [WP_008171471_1] or KQ249_RS06395 [WP_014576012_1]

25. Adenine phosphoribosyltransferase (ADPT), EC 2.4.2.8
   Adenine + 5-Phospho-alpha-D-ribose 1-diphosphate → AMP + Diphosphate  (cytosol)
   Genes: KQ249_RS16850 [WP_008174054_1]

26. Ap4A synthetase (AP4AS), EC 2.7.7
   2 ATP + H+ → P1,P4-Bis(5'-adenosyl) tetraphosphate + Diphosphate  (cytosol)
   Genes: lysS [WP_014576273_1]

27. Ap4A hydrolase (AP4AH), EC 3.6.1.41
   P1,P4-Bis(5'-adenosyl) tetraphosphate + H2O → 2 ADP + 2 H+  (cytosol)
   Genes: KQ249_RS20380 [WP_014578477_1] or KQ249_RS12085 [WP_049784464_1]

28. ATP amine hydrolysis (spontaneous) (ATPHs), EC 3.5.4.18
   ATP + H+ + H2O → ITP + Ammonium  (cytosol)
   Genes: none (spontaneous)

29. Adentylate kinase (ITP) (ADK4)
   AMP + ITP ⇌ ADP + IDP  (cytosol)
   Genes: adk [WP_008176153_1]

30. Nucleoside-triphosphatase (ITP) (NTP10), EC 3.6.1.5
   H2O + ITP → H+ + IDP + Phosphate  (cytosol)
   Genes: rsgA [WP_014577800_1]

31. Nucleoside triphosphate pyrophosphorylase (itp) (NTPP9), EC 3.6.1.8
   H2O + ITP → H+ + IMP + Diphosphate  (cytosol)
   Genes: rdgB [WP_014575885_1]

32. Cytosine deaminase (CSND), EC 3.5.4.1
   Cytosine + H+ + H2O → Ammonium + Uracil  (cytosol)
   Genes: tadA [WP_014577399_1] or codA [WP_041645481_1]

33. Cytidylate kinase (CMP) (CYTK1), EC 2.7.4.25
   ATP + CMP ⇌ ADP + CDP  (cytosol)
   Genes: cmk [WP_014576793_1]

34. Nucleoside-diphosphate kinase (ATP:CDP) (NDPK3), EC 2.7.4.6
   ATP + CDP ⇌ ADP + CTP  (cytosol)
   Genes: ndk [WP_008174325_1] or adk [WP_008176153_1]

35. Nucleoside-triphosphatase (CTP) (NTP5), EC 3.6.1.5
   CTP + H2O → CDP + H+ + Phosphate  (cytosol)
   Genes: rsgA [WP_014577800_1]

36. Ribonucleoside-diphosphate reductase (CDP) (RNDR3), EC 1.17.4.1
   CDP + Reduced thioredoxin → DCDP + H2O + Oxidized thioredoxin  (cytosol)
   Genes: trxA [WP_008169901_1] or KQ249_RS11405 [WP_041646181_1] or WP_158254281.1 or (KQ249_RS01535 [WP_014578797_1] and KQ249_RS01540 [WP_014578798_1])

37. Cytidylate kinase (dCMP) (CYTK2), EC 2.7.4.25
   ATP + DCMP ⇌ ADP + DCDP  (cytosol)
   Genes: cmk [WP_014576793_1]

38. Nucleoside-diphosphate kinase (ATP:dCDP) (NDPK7), EC 2.7.4.6
   ATP + DCDP ⇌ ADP + DCTP  (cytosol)
   Genes: ndk [WP_008174325_1] or adk [WP_008176153_1]

39. DCTP deaminase (DCTPD), EC 3.5.4.13
   DCTP + H+ + H2O → DUTP + Ammonium  (cytosol)
   Genes: dcd [WP_008172848_1]

40. DUTP diphosphatase (DUTPDP), EC 3.6.1.23
   DUTP + H2O → DUMP + H+ + Diphosphate  (cytosol)
   Genes: dut [WP_014578508_1]

41. 5'-nucleotidase (dUMP) (NTD1), EC 3.1.3.89
   DUMP + H2O → Deoxyuridine + Phosphate  (cytosol)
   Genes: surE [WP_008172880_1] or yfbR [WP_014578986_1]

42. Deoxyuridine kinase (ATP:Deoxyuridine) (DURIK1), EC 2.7.1.21
   ATP + Deoxyuridine → ADP + DUMP + H+  (cytosol)

43. Thymidylate synthase (TMDS), EC 2.1.1.45
   DUMP + 5,10-Methylenetetrahydrofolate → 7,8-Dihydrofolate + DTMP  (cytosol)
   Genes: KQ249_RS07050 [WP_014576119_1] or KQ249_RS12100 [WP_041646188_1]

44. DTMP kinase (DTMPK), EC 2.7.4.9
   ATP + DTMP ⇌ ADP + DTDP  (cytosol)
   Genes: tmk [WP_014577539_1] or tmk [WP_041646001_1]

45. Nucleoside-diphosphate kinase (ATP:dTDP) (NDPK4), EC 2.7.4.6
   ATP + DTDP ⇌ ADP + DTTP  (cytosol)
   Genes: ndk [WP_008174325_1] or adk [WP_008176153_1]

46. Nucleoside triphosphate pyrophosphorylase (dttp) (NTPP7), EC 3.6.1.19
   DTTP + H2O → DTMP + H+ + Diphosphate  (cytosol)
   Genes: mazG [WP_008176166_1]

47. 5'-nucleotidase (dTMP) (NTD5), EC 3.1.3.89
   DTMP + H2O → Phosphate + Thymidine  (cytosol)
   Genes: surE [WP_008172880_1] or yfbR [WP_014578986_1]

48. Thymidine kinase (ATP:thymidine) (TMDK1), EC 2.7.1.21
   ATP + Thymidine → ADP + DTMP + H+  (cytosol)

49. Nucleoside-diphosphate kinase (ATP:dUDP) (NDPK6), EC 2.7.4.6
   ATP + DUDP ⇌ ADP + DUTP  (cytosol)
   Genes: ndk [WP_008174325_1] or adk [WP_008176153_1]

50. Nucleoside triphosphate pyrophosphorylase (dctp) (NTPP3), EC 3.6.1.65
   DCTP + H2O → DCMP + H+ + Diphosphate  (cytosol)
   Genes: mazG [WP_008176166_1] or KQ249_RS07005 [WP_014576113_1]

51. 5'-nucleotidase (dCMP) (NTD3), EC 3.1.3.89
   DCMP + H2O → Deoxycytidine + Phosphate  (cytosol)
   Genes: surE [WP_008172880_1] or yfbR [WP_014578986_1]

52. Ribonucleoside-diphosphate reductase (CDP) (glutaredoxin) (RNDR3b)
   CDP + Glutaredoxin (reduced) → DCDP + Glutaredoxin (oxidized) + H2O  (cytosol)
   Genes: grxD [WP_008176261_1] or KQ249_RS07195 [WP_008176407_1]

53. Nucleoside triphosphate pyrophosphorylase (ctp) (NTPP4), EC 3.6.1.8
   CTP + H2O → CMP + H+ + Diphosphate  (cytosol)
   Genes: mazG [WP_008176166_1] or KQ249_RS07005 [WP_014576113_1]

54. Ribonucleoside-triphosphate reductase (CTP) (flavodoxin) (RNTR3c)
   CTP + Flavodoxin (reduced) - obsolete → DCTP + H2O + Flavodoxin (oxidized) - obsolete  (cytosol)
   Genes: KQ249_RS15140 [WP_008174999_1]

55. Ribonucleoside-triphosphate reductase (CTP) (flavodoxin) (RNTR3c2)
   CTP + 2 Flavodoxin reduced + 2 H+ → DCTP + 2 Flavodoxin semi oxidized + H2O  (cytosol)
   Genes: KQ249_RS15140 [WP_008174999_1]

56. Diguanylate cyclase (DGUNC)
   2 GTP → 2 Diphosphate + Cyclic diguanosine monophosphate  (cytosol)
   Genes: KQ249_RS06965 [WP_008176507_1] or KQ249_RS04465 [WP_014575699_1] or KQ249_RS05295 [WP_014575855_1] or KQ249_RS07120 [WP_014576126_1] or KQ249_RS07175 [WP_014576132_1] or KQ249_RS08175 [WP_014576301_1] or KQ249_RS08870 [WP_014576426_1] or KQ249_RS11820 [WP_014576931_1] or KQ249_RS20100 [WP_014578426_1] or KQ249_RS01060 [WP_014578703_1] or KQ249_RS03480 [WP_014579164_1] or KQ249_RS03490 [WP_014579166_1] or KQ249_RS03585 [WP_014579183_1] or KQ249_RS03690 [WP_014579201_1] or KQ249_RS03800 [WP_014579223_1] or KQ249_RS02300 [WP_108018187_1]

57. GTP amine hydrolysis (spontaneous) (GTPHs)
   GTP + H+ + H2O → Ammonium + XTP  (cytosol)
   Genes: none (spontaneous)

58. Nucleoside triphosphate pyrophosphorylase (xtp) (NTPP11), EC 3.6.1.66
   H2O + XTP → H+ + Diphosphate + Xanthosine 5'-phosphate  (cytosol)
   Genes: rdgB [WP_014575885_1]

59. Guanylate cyclase (GUACYC), EC 4.6.1.2
   GTP → 3',5'-Cyclic GMP + Diphosphate  (cytosol)
   Genes: KQ249_RS10200 [WP_014576668_1] or WP_014576880.1

60. 3',5'-cyclic-nucleotide phosphodiesterase (PDE4), EC 3.1.4.35
   3',5'-Cyclic GMP + H2O → GMP + H+  (cytosol)
   Genes: cpdA [WP_014576013_1]

61. Linear diguanylate phosphodiesterase (LDGUNPD)
   H2O + 5-Phosphoguanylyl(3->5)guanosine → 2 GMP + H+  (cytosol)

62. Nucleoside-diphosphate kinase (ATP:GDP) (NDPK1), EC 2.7.4.6
   ATP + GDP ⇌ ADP + GTP  (cytosol)
   Genes: ndk [WP_008174325_1] or adk [WP_008176153_1]

63. Nucleoside-diphosphate kinase (ATP:UDP) (NDPK2), EC 2.7.4.6
   ATP + UDP ⇌ ADP + UTP  (cytosol)
   Genes: ndk [WP_008174325_1] or adk [WP_008176153_1]

64. Nucleoside triphosphate pyrophosphorylase (utp) (NTPP8), EC 3.6.1.8
   H2O + UTP → H+ + Diphosphate + UMP  (cytosol)
   Genes: mazG [WP_008176166_1]

65. Ribonucleoside-triphosphate reductase (UTP) (flavodoxin) (RNTR4c)
   UTP + Flavodoxin (reduced) - obsolete → DUTP + H2O + Flavodoxin (oxidized) - obsolete  (cytosol)
   Genes: KQ249_RS15140 [WP_008174999_1]

66. Ribonucleoside-triphosphate reductase (UTP) (flavodoxin) (RNTR4c2)
   2 Flavodoxin reduced + 2 H+ + UTP → DUTP + 2 Flavodoxin semi oxidized + H2O  (cytosol)
   Genes: KQ249_RS15140 [WP_008174999_1]

67. Nicotinate-nucleotide adenylyltransferase (NNATr), EC 2.7.7.18
   ATP + H+ + Nicotinate D-ribonucleotide ⇌ Deamino-NAD+ + Diphosphate  (cytosol)
   Genes: nadD [WP_014576127_1]

68. 5'-nucleotidase (CMP) (NTD4), EC 3.1.3.91
   CMP + H2O → Cytidine + Phosphate  (cytosol)
   Genes: surE [WP_008172880_1]

69. 5'-nucleotidase (AMP) (NTD7), EC 3.1.3.5
   AMP + H2O → Adenosine + Phosphate  (cytosol)
   Genes: surE [WP_008172880_1]

70. Adenosine kinase (ADNK1), EC 2.7.1.74
   Adenosine + ATP → ADP + AMP + H+  (cytosol)
   Genes: adk [WP_008176153_1]

71. Nucleoside-triphosphatase (GTP) (NTP3), EC 3.6.5.6
   GTP + H2O → GDP + H+ + Phosphate  (cytosol)
   Genes: rsgA [WP_014577800_1]

72. Nucleoside triphosphate pyrophosphorylase (gtp) (NTPP2), EC 3.6.1.8
   GTP + H2O → GMP + H+ + Diphosphate  (cytosol)
   Genes: mazG [WP_008176166_1] or KQ249_RS07005 [WP_014576113_1]

73. Nucleoside triphosphate pyrophosphorylase (atp) (NTPP6), EC 3.6.1.8
   ATP + H2O → AMP + H+ + Diphosphate  (cytosol)
   Genes: mazG [WP_008176166_1]

74. Ribonucleoside-diphosphate reductase (ADP) (RNDR1), EC 1.17.4.1
   ADP + Reduced thioredoxin → DADP + H2O + Oxidized thioredoxin  (cytosol)
   Genes: trxA [WP_008169901_1] or KQ249_RS11405 [WP_041646181_1] or WP_158254281.1 or (KQ249_RS01535 [WP_014578797_1] and KQ249_RS01540 [WP_014578798_1])

75. Deoxyadenylate kinase (DADK), EC 2.7.4.3
   ATP + DAMP ⇌ ADP + DADP  (cytosol)
   Genes: adk [WP_008176153_1] or KQ249_RS19050 [WP_014578234_1]

76. Nucleoside-diphosphate kinase (ATP:dADP) (NDPK8), EC 2.7.4.6
   ATP + DADP ⇌ ADP + DATP  (cytosol)
   Genes: ndk [WP_008174325_1] or adk [WP_008176153_1]

77. DATP amine hydrolysis (spontaneous) (DATPHs)
   DATP + H+ + H2O → DITP + Ammonium  (cytosol)
   Genes: none (spontaneous)

78. Nucleoside triphosphate pyrophosphorylase (ditp) (NTPP10), EC 3.6.1.66
   DITP + H2O → DIMP + H+ + Diphosphate  (cytosol)
   Genes: rdgB [WP_014575885_1]

79. 5'-nucleotidase (dIMP) (NTD12)
   DIMP + H2O → Deoxyinosine + Phosphate  (cytosol)
   Genes: surE [WP_008172880_1] or yfbR [WP_014578986_1]

80. Nucleoside triphosphate pyrophosphorylase (datp) (NTPP5), EC 3.6.1.19
   DATP + H2O → DAMP + H+ + Diphosphate  (cytosol)
   Genes: mazG [WP_008176166_1]

81. 5'-nucleotidase (dAMP) (NTD6), EC 3.1.3.89
   DAMP + H2O → Deoxyadenosine + Phosphate  (cytosol)
   Genes: surE [WP_008172880_1] or yfbR [WP_014578986_1]

82. Ribonucleoside-diphosphate reductase (ADP) (glutaredoxin) (RNDR1b)
   ADP + Glutaredoxin (reduced) → DADP + Glutaredoxin (oxidized) + H2O  (cytosol)
   Genes: grxD [WP_008176261_1] or KQ249_RS07195 [WP_008176407_1]

83. Ribonucleoside-diphosphate reductase (GDP) (RNDR2), EC 1.17.4.1
   GDP + Reduced thioredoxin → DGDP + H2O + Oxidized thioredoxin  (cytosol)
   Genes: trxA [WP_008169901_1] or KQ249_RS11405 [WP_041646181_1] or WP_158254281.1 or (KQ249_RS01535 [WP_014578797_1] and KQ249_RS01540 [WP_014578798_1])

84. Deoxyguanylate kinase (dGMP:ATP) (DGK1), EC 2.7.4.8
   ATP + DGMP ⇌ ADP + DGDP  (cytosol)
   Genes: gmk [WP_014575899_1] or KQ249_RS08540 [WP_041645030_1]

85. Nucleoside-diphosphate kinase (ATP:dGDP) (NDPK5), EC 2.7.4.6
   ATP + DGDP ⇌ ADP + DGTP  (cytosol)
   Genes: ndk [WP_008174325_1] or adk [WP_008176153_1]

86. Nucleoside triphosphate pyrophosphorylase (dgtp) (NTPP1), EC 3.6.1.19
   DGTP + H2O → DGMP + H+ + Diphosphate  (cytosol)
   Genes: mazG [WP_008176166_1] or KQ249_RS07005 [WP_014576113_1]

87. 5'-nucleotidase (dGMP) (NTD8), EC 3.1.3.89
   DGMP + H2O → Deoxyguanosine + Phosphate  (cytosol)
   Genes: surE [WP_008172880_1] or yfbR [WP_014578986_1]

88. Ribonucleoside-diphosphate reductase (GDP) (glutaredoxin) (RNDR2b)
   GDP + Glutaredoxin (reduced) → DGDP + Glutaredoxin (oxidized) + H2O  (cytosol)
   Genes: grxD [WP_008176261_1] or KQ249_RS07195 [WP_008176407_1]

89. Ribonucleoside-diphosphate reductase (UDP) (RNDR4), EC 1.17.4.1
   Reduced thioredoxin + UDP → DUDP + H2O + Oxidized thioredoxin  (cytosol)
   Genes: trxA [WP_008169901_1] or KQ249_RS11405 [WP_041646181_1] or WP_158254281.1 or (KQ249_RS01535 [WP_014578797_1] and KQ249_RS01540 [WP_014578798_1])

90. Ribonucleoside-diphosphate reductase (UDP) (glutaredoxin) (RNDR4b)
   Glutaredoxin (reduced) + UDP → DUDP + Glutaredoxin (oxidized) + H2O  (cytosol)
   Genes: grxD [WP_008176261_1] or KQ249_RS07195 [WP_008176407_1]

91. Ribonucleoside-triphosphate reductase (ATP) (flavodoxin) (RNTR1c)
   ATP + Flavodoxin (reduced) - obsolete → DATP + H2O + Flavodoxin (oxidized) - obsolete  (cytosol)
   Genes: KQ249_RS15140 [WP_008174999_1]

92. Ribonucleoside-triphosphate reductase (ATP) (flavodoxin) (RNTR1c2)
   ATP + 2 Flavodoxin reduced + 2 H+ → DATP + 2 Flavodoxin semi oxidized + H2O  (cytosol)
   Genes: KQ249_RS15140 [WP_008174999_1]

93. Ribonucleoside-triphosphate reductase (GTP) (flavodoxin) (RNTR2c)
   GTP + Flavodoxin (reduced) - obsolete → DGTP + H2O + Flavodoxin (oxidized) - obsolete  (cytosol)
   Genes: KQ249_RS15140 [WP_008174999_1]

94. Ribonucleoside-triphosphate reductase (GTP) (flavodoxin) (RNTR2c2)
   2 Flavodoxin reduced + GTP + 2 H+ → DGTP + 2 Flavodoxin semi oxidized + H2O  (cytosol)
   Genes: KQ249_RS15140 [WP_008174999_1]

Genes: KQ249_RS14755, adk, KQ249_RS05300, KQ249_RS10200, WP_014576880.1, KQ249_RS10325, KQ249_RS06395, KQ249_RS16850, KQ249_RS20380, KQ249_RS12085, lysS, tadA, codA, cmk, KQ249_RS19050, dcd, gmk, KQ249_RS08540, KQ249_RS06965, KQ249_RS04465, KQ249_RS05295, KQ249_RS07120, KQ249_RS07175, KQ249_RS08175, KQ249_RS08870, KQ249_RS11820, KQ249_RS20100, KQ249_RS01060, KQ249_RS03480, KQ249_RS03490, KQ249_RS03585, KQ249_RS03690, KQ249_RS03800, KQ249_RS02300, tmk, dut, KQ249_RS11365, KQ249_RS00100, KQ249_RS10430, WP_014576700.1, KQ249_RS10425, KQ249_RS11955, ndk, nadD, surE, yfbR, rsgA, mazG, KQ249_RS07005, rdgB, cpdA, KQ249_RS09230, trxA, KQ249_RS11405, WP_158254281.1, KQ249_RS01535, KQ249_RS01540, grxD, KQ249_RS07195, KQ249_RS15140, KQ249_RS07050, KQ249_RS12100, pyrH, upp, pyrR